# ABC transporters - Curtobacterium flaccumfaciens AGQB46
KEGG pathway cpoi02010
Organism: Curtobacterium flaccumfaciens AGQB46 (Prokaryotes > Bacteria > Actinomycetota > Curtobacterium)
The steps and any description are KEGG's general ones. This genome's genes are matched to them by orthology.
Only part of this genome's gene assignments is listed here.
Class: Environmental Information Processing > Membrane transport

Interactions and regulation (reference wiring, genes placed by orthology):
  Key: -> activation, -| inhibition, => induced expression, =| repressed expression, --- binding, -+- dissociation, ..> indirect effect, -/- lost interaction, ... state change.
  Orthophosphate is linked to the complex of pstB + pstA + pstC + pstS (relation type not given)
  Molybdate is linked to modA (relation type not given)
  Maltose/Maltodextrin is linked to ugpC (relation type not given)
  Betaine/Choline/L-Proline is linked to OE229_09980 [opuC] (relation type not given)
  Galactose oligosaccharide/Cyclomaltodextrin/Maltodextrin is linked to ugpC (relation type not given)
  Melibiose/Raffinose/Isomaltotriose is linked to the complex of ugpC + OE229_08905 [msmG] (relation type not given)
  Mannitol/D-Sorbitol is linked to ugpC (relation type not given)
  D-Methionine is linked to OE229_15210 [metQ] (relation type not given)
  Sucrose/Maltose/alpha,alpha-Trehalose is linked to ugpC (relation type not given)
  Cellobiose is linked to ugpC (relation type not given)
  alpha-1,5-L-Arabinobiose/alpha-1,5-L-Arabinotriose/alpha-1,5-L-Arabinotetraose is linked to ugpC (relation type not given)
  Chitobiose is linked to ugpC (relation type not given)
  Coelichelin/Fe-enterobactin is linked to the complex of OE229_09700 [fepD] + OE229_12805 [fepC] (relation type not given)
  D-Glucose/D-Mannose is linked to ugpC (relation type not given)
  Adenosine/Inosine/Uridine is linked to OE229_14165 [nupA] (relation type not given)
  Biotin is linked to OE229_03785 [bioY] (relation type not given)
  Biotin is linked to OE229_03785 [bioY] (relation type not given)

Genes:
  modA (OE229_16520): molybdate transport system substrate-binding protein [K02020]
  pstB (OE229_00745): phosphate ABC transporter ATP-binding protein PstB [K02036; EC 7.3.2.1]
  pstC (OE229_00735): phosphate transport system permease protein [K02037]
  pstA (OE229_00740): phosphate transport system permease protein [K02038]
  pstS (OE229_00730): phosphate transport system substrate-binding protein [K02040]
  OE229_15210: MetQ/NlpA family ABC transporter substrate-binding protein [K02073]
  OE229_03785: biotin transporter BioY [K03523]
  OE229_09980: ABC transporter substrate-binding protein [K05845]
  ftsX (OE229_13085): cell division transport system permease protein [K09811]
  ftsE (OE229_13090): cell division transport system ATP-binding protein [K09812]
  ugpC (OE229_00575): multiple sugar transport system ATP-binding protein [K10112; EC 7.5.2.-]
  OE229_08905: carbohydrate ABC transporter permease [K10119]
  chvE (OE229_04895): putative multiple sugar transport system substrate-binding protein [K10546]
  chvE (OE229_15905): putative multiple sugar transport system substrate-binding protein [K10546]
  gguB (OE229_04900): putative multiple sugar transport system permease protein [K10547]
  gguB (OE229_15915): putative multiple sugar transport system permease protein [K10547]
  gguA (OE229_04905): putative multiple sugar transport system ATP-binding protein [K10548; EC 7.5.2.-]
  gguA (OE229_15910): putative multiple sugar transport system ATP-binding protein [K10548; EC 7.5.2.-]
  cydC (OE229_10000): ATP-binding cassette, subfamily C, bacterial CydC [K16012]
  cydD (OE229_09995): ATP-binding cassette, subfamily C, bacterial CydD [K16013]
  OE229_09700: iron chelate uptake ABC transporter family permease subunit [K23186]
  OE229_12805: ABC transporter ATP-binding protein [K23188; EC 7.2.2.17, 7.2.2.-]
  OE229_14165: ABC transporter ATP-binding protein [K23537]
